Cardiolipin Biosynthesis CL(12:0/14:1(11Z)/14:1(11Z)/20:1(13Z)) (PW006360)

Organism: Saccharomyces cerevisiae S288C
Source: YMDB

Reactions of these enzymes among the pathway's metabolites:
1. PA(12:0/14:1(11Z)) + Hydrogen Ion + Cytidine triphosphate => Pyrophosphate + CDP-DG(12:0/14:1(11Z)); enzyme: Phosphatidate cytidylyltransferase (CDS1), Phosphatidate cytidylyltransferase, mitochondrial (TAM41)
2. CDP-DG(12:0/14:1(11Z)) + Glycerol 3-phosphate => PGP(16:0/16:0) + Hydrogen Ion + Cytidine monophosphate; enzyme: CDP-diacylglycerol--glycerol-3-phosphate 3-phosphatidyltransferase (PGS1)
3. PGP(16:0/16:0) + water => phosphate + PG(16:0/16:0); enzyme: Phosphatidylglycerophosphatase GEP4, mitochondrial (GEP4)
4. PG(16:0/16:0) + CDP-DG(14:1(11Z)/20:1(13Z)) => Cytidine monophosphate + Hydrogen Ion + CL(12:0/14:1(11Z)/14:1(11Z)/20:1(13Z)); enzyme: Cardiolipin synthase (CRD1)
5. CL(12:0/14:1(11Z)/14:1(11Z)/20:1(13Z)) => 1-MLCL(0:0/16:0/16:0/16:0); enzyme: Cld1p (N1P9W4)
6. 2-MLCL(16:0/16:0/16:0/0:0) => CL(12:0/14:1(11Z)/14:1(11Z)/20:1(13Z)); enzyme: Taz1p (N1NWI7)

Proteins:
Probable 1-acyl-sn-glycerol-3-phosphate acyltransferase (SLC1, YDL052C, P33333); Glycerol-3-phosphate O-acyltransferase 1 (GPT1, YBL011W, P32784); Glycerol-3-phosphate O-acyltransferase 2 (GPT2, YKR067W, P36148); Lysophospholipid acyltransferase (ALE1, YOR175C, Q08548); CDP-diacylglycerol--glycerol-3-phosphate 3-phosphatidyltransferase (PGS1, YCL004W, P25578); Phosphatidate cytidylyltransferase (CDS1, YBR029C, P38221); Cardiolipin synthase (CRD1, YDL142C, Q07560); Lipase 5 (TGL5, YOR081C, Q12043); Lipase 4 (TGL4, YKR089C, P36165); Phosphatidylglycerophosphatase GEP4, mitochondrial (GEP4, YHR100C, P38812); Taz1p (N1NWI7); Cld1p (N1P9W4); Mitochondrial distribution and morphology protein 35 (MDM35, YKL053C-A, O60200); Mitochondrial distribution and morphology protein 10 (MDM10, YAL010C, P18409); Maintenance of mitochondrial morphology protein 1 (MMM1, YLL006W, P41800); Mitochondrial distribution and morphology protein 34 (MDM34, YGL219C, P53083); Phosphatidate cytidylyltransferase, mitochondrial (TAM41, YGR046W, P53230); Protein UPS1, mitochondrial (UPS1, YLR193C, Q05776); Lysophosphatidic acid:oleoyl-CoA acyltransferase 1 (LOA1, YPR139C, Q06508); Mitochondrial distribution and morphology protein 12 (MDM12, YOL009C, Q92328)

Metabolites:
Coenzyme A; Glycerol 3-phosphate; Pyrophosphate; LPA(16:0/0:0); Cytidine triphosphate; Palmityl-CoA; Dihydroxyacetone phosphate; Cytidine monophosphate; NADPH; NADP; hexadec-2-enoyl-CoA; palmitoyl-CoA; hydron; water; phosphate; PA(16:0/16:1(9Z)); CL(12:0/14:1(11Z)/14:1(11Z)/20:1(13Z)); 1-MLCL(0:0/16:0/16:0/16:0); 2-MLCL(16:0/16:0/16:0/0:0); CDP-DG(12:0/14:1(11Z)); CDP-DG(14:1(11Z)/20:1(13Z)); PA(12:0/14:1(11Z)); PGP(16:0/16:0); PG(16:0/16:0); Glycerone phosphate